Thiamine metabolism in Gardnerella vaginalis
Subsystem of 2702.329 (emmamglass/bacterialvaginosis_interactions), a genome-scale metabolic model of Gardnerella vaginalis. It holds 8 reactions and 7 genes.
The model file names no subsystems; reactions are grouped by the subsystem or pathway that their identifiers have in BiGG, VMH, KEGG or MetaCyc, so a group may be only a fragment of its pathway.
Gene identifiers with a prefix, such as gvg:HMPREF0421_20209, appear to be sequence matches in KEGG and can belong to other species.

- Toxopyrimidine + ATP <-> ADP + H+ + 4-Amino-5-phosphomethyl-2-methylpyrimidine in the cytosol. Hydroxymethylpyrimidine Kinase (Phosphorylating) (EC 2.7.1.49), encoded by gvg:HMPREF0421_20209.
- 4-Amino-5-phosphomethyl-2-methylpyrimidine + ATP <-> 4-Amino-2-methyl-5-diphosphomethylpyrimidine + ADP in the cytosol. Hydroxymethylpyrimidine Phosphokinase (EC 2.7.4.7), encoded by gvg:HMPREF0421_20209.
- Glycine -> Iminoglycine + 2 H+ in the cytosol. glycine oxidase (EC 1.4.3.19), encoded by gvg:HMPREF0421_20253.
- 4-Methyl-5--2-hydroxyethyl-thiazole + Toxopyrimidine -> Thiamin + H2O in the cytosol. Thiamin Hydrolase (EC 3.5.99.2), encoded by gvh:HMPREF9231_0569.
- ATP + Thiamin <-> AMP + TPP + H+ in the cytosol. Thiamine Pyrophosphokinase (EC 2.7.6.2), encoded by gvg:HMPREF0421_21167.
- H2O + TPP <-> Phosphate + H+ + Thiamine phosphate in the cytosol. Thiamin Diphosphate Phosphohydrolase (EC 3.6.1.15), encoded by psuu:Psuf_007680.
- Thiamine phosphate + H2O -> Phosphate + H+ + Thiamin in the cytosol. Rxnqt-4191.D (EC 3.1.3.-, 3.1.3.100, 3.1.3.2), encoded by psuu:Psuf_007680.
- ATP + 4-Methyl-5--2-hydroxyethyl-thiazole <-> 4-Methyl-5--2-phosphoethyl-thiazole + ADP + H+ in the cytosol. Hydroxyethylthiazole Kinase (EC 2.7.1.50), encoded by gvh:HMPREF9231_0999 or gvh:HMPREF9231_0090.

Genes: gvg:HMPREF0421_20209, gvg:HMPREF0421_20253, gvh:HMPREF9231_0569, gvh:HMPREF9231_0999, gvh:HMPREF9231_0090, psuu:Psuf_007680, gvg:HMPREF0421_21167